Anthocyanin biosynthesis in Lactobacillus taiwanensis
Subsystem of Lactobacillus taiwanensis strain 609h (Tjmoutinho/Lactobacillus), a genome-scale metabolic model of Lactobacillus taiwanensis. It holds 6 reactions and 1 gene.
The model file names no subsystems; reactions are grouped by the subsystem or pathway that their identifiers have in BiGG, VMH, KEGG or MetaCyc, so a group may be only a fragment of its pathway.

1. hydroxycinnamoyl-CoA:anthocyanidin 3,5-diglucoside 5-O-glucoside-6'''-O-hydroxycinnamoyltransferase, EC 2.3.1.153
   4-Coumaroyl-CoA + Pelargonin ⇌ CoA + Pelargonidin 3-O-beta-D-glucoside 5-O-(6-coumaroyl-beta-D-glucoside)  (cytosol)
   Genes: 508451_._6_._peg_._1024

2. hydroxycinnamoyl-CoA:anthocyanidin 3,5-diglucoside 5-O-glucoside-6'''-O-hydroxycinnamoyltransferase, EC 2.3.1.153
   Caffeoyl-CoA + Cyanin ⇌ CoA + Cyanidin 3-glucoside 5-caffeoylglucoside  (cytosol)
   Genes: 508451_._6_._peg_._1024

3. hydroxycinnamoyl-CoA:anthocyanidin 3,5-diglucoside 5-O-glucoside-6'''-O-hydroxycinnamoyltransferase, EC 2.3.1.153
   Caffeoyl-CoA + Delphin ⇌ CoA + Delphinidin 3-glucoside 5-caffoyl-glucoside  (cytosol)
   Genes: 508451_._6_._peg_._1024

4. hydroxycinnamoyl-CoA:anthocyanidin 3,5-diglucoside 5-O-glucoside-6'''-O-hydroxycinnamoyltransferase, EC 2.3.1.153
   4-Coumaroyl-CoA + Delphin ⇌ CoA + Delphinidin 3-O-beta-D-glucoside 5-O-(6-coumaroyl-beta-D-glucoside)  (cytosol)
   Genes: 508451_._6_._peg_._1024

5. hydroxycinnamoyl-CoA:anthocyanidin 3,5-diglucoside 5-O-glucoside-6'''-O-hydroxycinnamoyltransferase, EC 2.3.1.153
   Caffeoyl-CoA + Pelargonin ⇌ CoA + Pelargonidin 3-glucoside 5-caffeoylglucoside  (cytosol)
   Genes: 508451_._6_._peg_._1024

6. hydroxycinnamoyl-CoA:anthocyanidin 3,5-diglucoside 5-O-glucoside-6'''-O-hydroxycinnamoyltransferase, EC 2.3.1.153
   4-Coumaroyl-CoA + Cyanin ⇌ CoA + Cyanidin 3-O-beta-D-glucoside 5-O-(6-coumaroyl-beta-D-glucoside)  (cytosol)
   Genes: 508451_._6_._peg_._1024